Gut microbiome atlas model msp_0936c: Purine metabolism
Organism: Helicobacter winghamensis (metagenomic species pangenome msp_0936c)
49 reactions.
The model file names no subsystems; reactions are grouped by the subsystem or pathway that their identifiers have in BiGG, VMH, KEGG or MetaCyc, so a group may be only a fragment of its pathway.

1. ATP phosphohydrolase (protein-secreting) (rxn00062), EC 3.6.1.3, 3.6.1.5, 3.6.1.8, 3.6.1.15, 3.6.3.1, 3.6.3.2, 3.6.3.3, 3.6.3.4, 3.6.3.5, 3.6.3.6, 3.6.3.7, 3.6.3.8, 3.6.3.9, 3.6.3.10, 3.6.3.11, 3.6.3.12, 3.6.3.14, 3.6.3.15, 3.6.3.16, 3.6.3.17, 3.6.3.18, 3.6.3.19, 3.6.3.20, 3.6.3.21, 3.6.3.22, 3.6.3.23, 3.6.3.24, 3.6.3.25, 3.6.3.26, 3.6.3.27, 3.6.3.28, 3.6.3.29, 3.6.3.30, 3.6.3.31, 3.6.3.32, 3.6.3.33, 3.6.3.34, 3.6.3.35, 3.6.3.36, 3.6.3.37, 3.6.3.38, 3.6.3.39, 3.6.3.40, 3.6.3.41, 3.6.3.42, 3.6.3.43, 3.6.3.44, 3.6.3.46, 3.6.3.47, 3.6.3.48, 3.6.3.49, 3.6.3.50, 3.6.3.51, 3.6.3.52, 3.6.3.53, 3.6.4.1, 3.6.4.2, 3.6.4.3, 3.6.4.4, 3.6.4.5, 3.6.4.6, 3.6.4.7, 3.6.4.8, 3.6.4.9, 3.6.4.10, 3.6.4.11, 3.6.1.-
   H2O + ATP → ADP + Phosphate + H+  (cytosol)

2. ATP:AMP phosphotransferase (rxn00097), EC 2.7.4.3
   ATP + AMP ⇌ 2 ADP  (cytosol)

3. AMP phosphoribohydrolase (rxn00131), EC 3.2.2.4
   H2O + AMP ⇌ ribose-5-phosphate + Adenine  (cytosol)

4. AMP:pyrophosphate phosphoribosyltransferase (rxn00139), EC 2.4.2.7, 2.4.2.8
   PRPP + Adenine → PPi + AMP  (cytosol)

5. Adenosine 5'-monophosphate phosphohydrolase (rxn00132), EC 3.1.3.5, 3.1.3.5
   H2O + AMP → Phosphate + H+ + Adenosine  (cytosol)

6. ATP:nucleoside-diphosphate phosphatransferase (rxn00237), EC 2.7.4.6
   ATP + GDP ⇌ ADP + GTP  (cytosol)

7. ATP:nucleoside-diphosphate phosphatransferase (rxn00238), EC 2.7.4.6
   ATP + NDP ⇌ ADP + NTP  (cytosol)

8. Guanosine 5'-triphosphate pyrophosphohydrolase (rxn00301), EC 3.6.1.8, 3.6.1.19
   H2O + GTP → PPi + GMP  (cytosol)

9. ATP:(d)GMP phosphotransferase (rxn00239), EC 2.7.4.8
   ATP + GMP ⇌ ADP + GDP  (cytosol)

10. Guanosine 5'-monophosphate phosphohydrolase (rxn00913), EC 3.1.3.5, 3.1.3.5
   H2O + GMP → Phosphate + H+ + Guanosine  (cytosol)

11. ATP:GTP 3'-pyrophosphotransferase (rxn00303), EC 2.7.6.5
   ATP + GTP → AMP + Guanosine 5'-triphosphate,3'-diphosphate  (cytosol)

12. Guanosine 3'-diphosphate 5'-triphosphate 5'-phosphohydrolase (rxn02449), EC 3.6.1.11, 3.6.1.40
   H2O + Guanosine 5'-triphosphate,3'-diphosphate → Phosphate + H+ + Guanosine 3',5'-bis(diphosphate)  (cytosol)

13. Guanosine-3',5'-bis(diphosphate) 3'-pyrophosphohydrolase (rxn00242), EC 3.1.7.2
   H2O + Guanosine 3',5'-bis(diphosphate) → PPi + GDP  (cytosol)

14. ATP:nucleoside-diphosphate phosphatransferase (rxn00515), EC 2.7.4.6
   ATP + IDP ⇌ ADP + ITP  (cytosol)

15. Inosine 5'-triphosphate pyrophosphohydrolase (rxn00514), EC 3.6.1.8, 3.6.1.19
   H2O + ITP → PPi + IMP  (cytosol)

16. Inosine 5'-monophosphate phosphohydrolase (rxn00831), EC 3.1.3.5, 3.1.3.5
   H2O + IMP → Phosphate + H+ + Inosine  (cytosol)

17. IMP 1,2-hydrolase (decyclizing) (rxn00832), EC 3.5.4.10
   H2O + IMP ⇌ FAICAR  (cytosol)

18. IMP:NAD+ oxidoreductase (rxn00834), EC 1.1.1.205
   H2O + NAD + IMP ⇌ NADH + H+ + XMP  (cytosol)

19. Xanthosine 5'-phosphate phosphohydrolase (rxn01961), EC 3.1.3.5, 3.1.3.5
   H2O + XMP → Phosphate + H+ + Xanthosine  (cytosol)

20. IMP:L-aspartate ligase (GDP-forming) (rxn00838), EC 6.3.4.4
   GTP + L-Aspartate + IMP ⇌ Phosphate + GDP + 2 H+ + Adenylosuccinate  (cytosol)

21. (-)-Ureidoglycolate urea-lyase (rxn00562), EC 4.3.2.3
   Ureidoglycolate → Glyoxalate + Urea  (cytosol)

22. ADPribose ribophosphohydrolase (rxn00775), EC 3.6.1.13
   H2O + ADPribose → AMP + ribose-5-phosphate  (cytosol)

23. 5-Phosphoribosylamine:pyrophosphate phosphoribosyltransferase (rxn00790), EC 2.4.2.14
   H2O + L-Glutamine + PRPP → PPi + L-Glutamate + 5-Phosphoribosylamine  (cytosol)

24. 5-Phospho-D-ribosylamine:glycine ligase (ADP-forming) (rxn02895), EC 6.3.4.13
   ATP + Glycine + 5-Phosphoribosylamine → ADP + Phosphate + H+ + GAR  (cytosol)

25. 10-Formyltetrahydrofolate:5'-phosphoribosylglycinamide (rxn03004), EC 2.1.2.2
   10-Formyltetrahydrofolate + GAR → H+ + Tetrahydrofolate + N-Formyl-GAR  (cytosol)

26. 5'-Phosphoribosylformylglycinamide:L-glutamine amido-ligase (rxn03084), EC 6.3.5.3
   H2O + ATP + L-Glutamine + N-Formyl-GAR → ADP + Phosphate + L-Glutamate + H+ + 5'-Phosphoribosylformylglycinamidine  (cytosol)

27. 2-(Formamido)-N1-(5-phosphoribosyl)acetamidine cyclo-ligase (rxn02937), EC 6.3.3.1
   ATP + 5'-Phosphoribosylformylglycinamidine ⇌ ADP + Phosphate + H+ + AIR  (cytosol)

28. GMP:pyrophosphate phosphoribosyltransferase (rxn00915), EC 2.4.2.7, 2.4.2.8, 2.4.2.22
   PRPP + Guanine → PPi + GMP  (cytosol)

29. P1,P4-Bis(5'-nucleosyl)-tetraphosphate nucleotidohydrolase (rxn00918), EC 3.6.1.17
   H2O + GppppG → GTP + GMP  (cytosol)

30. XMP:pyrophosphate phosphoribosyltransferase (rxn01544), EC 2.4.2.22, 2.4.2.8
   PRPP + XAN → PPi + XMP  (cytosol)

31. P1,P4-Bis(5'-nucleosyl)-tetraphosphate nucleotidohydrolase (rxn02020), EC 3.6.1.17
   H2O + XppppX → XMP + XTP  (cytosol)

32. XTP pyrophosphohydrolase (rxn01962), EC 3.6.1.19
   H2O + XTP → PPi + XMP  (cytosol)

33. ATP:nucleoside-diphosphate phosphatransferase (rxn02517), EC 2.7.4.6
   ATP + dIDP ⇌ ADP + dITP  (cytosol)

34. 2'-Deoxyinosine-5'-triphosphate pyrophosphohydrolase (rxn02518), EC 3.6.1.19
   H2O + dITP → PPi + dIMP  (cytosol)

35. 1-(5'-Phosphoribosyl)-5-amino-4-imidazolecarboxamide:pyrophosphate (rxn03039), EC 2.4.2.7
   PRPP + 5-Amino-4-imidazolecarboxyamide → PPi + AICAR  (cytosol)

36. 10-Formyltetrahydrofolate:5'-phosphoribosyl-5-amino-4- (rxn03137), EC 2.1.2.3
   10-Formyltetrahydrofolate + AICAR → Tetrahydrofolate + FAICAR  (cytosol)

37. 1-(5-Phosphoribosyl)-5-amino-4-carboxyimidazole:L-aspartate ligase (rxn03147), EC 6.3.2.6
   ATP + L-Aspartate + 5'-Phosphoribosyl-4-carboxy-5-aminoimidazole → ADP + Phosphate + 2 H+ + SAICAR  (cytosol)

38. 5-carboxyamino-1-(5-phospho-D-ribosyl)imidazole carboxymutase (rxn05115), EC 5.4.99.18
   5'-Phosphoribosyl-4-carboxy-5-aminoimidazole → H+ + 5-phosphoribosyl-5-carboxyaminoimidazole  (cytosol)

39. Ribonucleotide reductase: GDP (rxn05233), EC 1.17.4.1
   GDP + trdrd → H2O + dGDP + trdox  (cytosol)

40. ATP:nucleoside-diphosphate phosphatransferase (rxn01353), EC 2.7.4.6
   ATP + dGDP ⇌ ADP + dGTP  (cytosol)

41. 2'-Deoxyguanosine 5'-triphosphate pyrophosphohydrolase (rxn01351), EC 3.6.1.19
   H2O + dGTP → PPi + dGMP  (cytosol)

42. 2'-Deoxyguanosine 5'-monophosphate phosphohydrolase (rxn01445), EC 3.1.3.5, 3.1.3.5
   H2O + dGMP → Phosphate + H+ + Deoxyguanosine  (cytosol)

43. dGTP triphosphohydrolase (rxn01352), EC 3.1.5.1
   H+ + Deoxyguanosine + Triphosphate → H2O + dGTP  (cytosol)

44. ATP:(d)GMP phosphotransferase (rxn01509), EC 2.7.4.12, 2.7.4.8
   ATP + dGMP ⇌ ADP + dGDP  (cytosol)

45. ADP:ATP adenylyltransferase (rxn00096), EC 2.7.7.53
   Phosphate + H+ + AppppA → ATP + ADP  (cytosol)

46. P1,P4-Bis(5'-adenosyl) tetraphosphate nucleotidohydrolase (rxn00133), EC 3.6.1.17
   H2O + AppppA → ATP + AMP  (cytosol)

47. ATP:adenylylsulfate 3'-phosphotransferase (rxn00361), EC 2.7.1.25
   ATP + APS → ADP + 3-phosphoadenylylsulfate  (cytosol)

48. ATP:sulfate adenylyltransferase (rxn00379), EC 2.7.7.4
   ATP + Sulfate + H+ → PPi + APS  (cytosol)

49. APS:ATP adenylyltransferase (rxn01184), EC 2.7.7.53
   ATP + APS → Sulfate + H+ + AppppA  (cytosol)